Cardiolipin Biosynthesis CL(15:0/21:0/i-24:0/i-24:0) (SMP0222262)

Organism: Homo sapiens
Category: Metabolite Pathway / Metabolic

Description
Cardiolipin (CL) is an important component of the inner mitochondrial membrane where it constitutes about 20% of the total lipid composition. It is essential for the optimal function of numerous enzymes that are involved in mitochondrial energy metabolism (Wikipedia). Cardiolipin biosynthesis occurs mainly in the mitochondria, but there also exists an alternative synthesis route for CDP-diacylglycerol that takes place in the endoplasmic reticulum. This second route may supplement this pathway. All membrane-localized enzymes are coloured dark green in the image. First, dihydroxyacetone phosphate (or glycerone phosphate) from glycolysis is used by the cytosolic enzyme glycerol-3-phosphate dehydrogenase [NAD(+)] to synthesize sn-glycerol 3-phosphate. Second, the mitochondrial outer membrane enzyme glycerol-3-phosphate acyltransferase esterifies an acyl-group to the sn-1 position of sn-glycerol 3-phosphate to form 1-acyl-sn-glycerol 3-phosphate (lysophosphatidic acid or LPA). Third, the enzyme 1-acyl-sn-glycerol-3-phosphate acyltransferase converts LPA into phosphatidic acid (PA or 1,2-diacyl-sn-glycerol 3-phosphate) by esterifying an acyl-group to the sn-2 position of the glycerol backbone. PA is then transferred to the inner mitochondrial membrane to continue cardiolipin synthesis. Fourth, magnesium-dependent phosphatidate cytidylyltransferase catalyzes the conversion of PA into CDP-diacylglycerol. Fifth, CDP-diacylglycerol--glycerol-3-phosphate 3-phosphatidyltransferase synthesizes phosphatidylglycerophosphate (PGP). Sixth, phosphatidylglycerophosphatase and protein-tyrosine phosphatase dephosphorylates PGP to form phosphatidylglycerol (PG). Last, cardiolipin synthase catalyzes the synthesis of cardiolipin by transferring a phosphatidyl group from a second CDP-diacylglycerol to PG. It requires a divalent metal cation cofactor.

Reactions among these elements
1. Dihydroxyacetone phosphate + NADH => Glycerol 3-phosphate + NAD; enzyme: Glycerol-3-phosphate dehydrogenase [NAD(+)], cytoplasmic (GPD1)
2. CDP-DG(15:0/15:0) + Glycerol 3-phosphate => PGP(15:0/15:0) + Cytidine monophosphate; enzyme: CDP-diacylglycerol--glycerol-3-phosphate 3-phosphatidyltransferase, mitochondrial

Proteins
Glycerol-3-phosphate dehydrogenase [NAD(+)], cytoplasmic (GPD1, P21695); 1-Acyl-sn-glycerol-3-phosphate acyltransferase epsilon (AGPAT5, Q9NUQ2); Phosphatidate cytidylyltransferase 2 (CDS2, O95674); CDP-diacylglycerol--glycerol-3-phosphate 3-phosphatidyltransferase, mitochondrial (PGS1, Q32NB8); Phosphatidylglycerophosphatase and protein-tyrosine phosphatase 1 (PTPMT1, Q8WUK0); Cardiolipin synthase (CRLS1, Q9UJA2); Glycerol-3-phosphate acyltransferase

Genes in the diagram
GPAM

Metabolites
CDP-DG(15:0/15:0); Coenzyme A; Cytidine monophosphate; Cytidine triphosphate; Dihydroxyacetone phosphate; Glycerol 3-phosphate; Hydrogen Ion; LysoPA(15:0/0:0); NAD; NADH; Oleoyl-CoA; PA(15:0/15:0); PG(16:0/16:0); PGP(15:0/15:0); Phosphate; Pyrophosphate; Tetradecanoyl-CoA ; Water

References
PMID 16678169, PMID 21173190, PMID 22409430, PMID 18238778, PMID 16460752, PMID 24549054, PMID 7772607, PMID 14702039, PMID 17974005